A KEGG organism pathway
Organism: Escherichia coli O81 ED1a (commensal) (Prokaryotes > Bacteria > Enterobacteria > Escherichia)
The steps and any description are KEGG's general ones. This genome's genes are matched to them by orthology.

Reactions
5-Fluoromuconolactone => 2-Maleylacetate. 5-Fluoromuconolactone + H2O <=> 2-Maleylacetate + Hydrofluoric acid (R08120, EC 3.1.1.45). Catalysed by carboxymethylenebutenolidase: ysgA (ECED1_4527).
4-Fluoromuconolactone => 2-Maleylacetate. 4-Fluoromuconolactone + H2O <=> 2-Maleylacetate + Hydrofluoric acid (R08121, EC 3.1.1.45). Catalysed by carboxymethylenebutenolidase: ysgA.

The pathway described above: Fluorobenzoate degradation - Escherichia coli O81 ED1a (commensal)
KEGG pathway ecq00364
Class: Metabolism > Xenobiotics biodegradation and metabolism
